Methanothermobacter_A_sp_ (MetabioinfomicsLab/Sanguineti_2025_code): seed.pwy17
Organism: an organism or community that the file does not name
4 reactions and 1 gene.

- 2-Oxoglutarate + Putrescine => L-Glutamate + 4-Aminobutanal in the cytosol. putrescine:2-oxoglutarate aminotransferase (EC 2.6.1.29), encoded by mca_mca_bin_63425_contig_125813_1361_2371.
- 2-Oxoglutarate + N2-Succinyl-L-ornithine <=> L-Glutamate + N-Succinyl-L-glutamate 5-semialdehyde in the cytosol. N2-succinyl-L-ornithine:2-oxoglutarate 5-aminotransferase (EC 2.6.1.81), encoded by mca_mca_bin_63425_contig_125813_1361_2371.
- 4-Aminobutanal <=> H2O + 1-Pyrroline in the cytosol. rxn05118 (EC 2.6.1.82), encoded by mca_mca_bin_63425_contig_125813_1361_2371.
- Carbamoylphosphate + Ornithine <=> H+ + Phosphate + Citrulline in the cytosol. Carbamoyl-phosphate:L-ornithine carbamoyltransferase (EC 2.1.3.3), no gene assigned.